One subsystem of BOFsensitivity_Yl (jdtibochab/sensitivityAnalysis), a genome-scale metabolic model of Yarrowia lipolytica CLIB122: 7 reactions.

reaction | equation | compartment | EC | gene rule | PMID
H2O transport, cytoplasm-vacuolar membrane | H2O [cytosol] <=> H2O [compartment w] | several | - | - | -
phosphate transport, cytoplasm-vacuolar membrane | Phosphate [cytosol] <=> Phosphate [compartment w] | several | - | - | -
H+ transport, cytoplasm-vacuolar membrane | H+ [cytosol] <=> H+ [compartment w] | several | - | - | -
ATP transport, cytoplasm-vacuolar membrane | ATP [cytosol] <=> ATP [compartment w] | several | - | - | -
ADP transport, cytoplasm-vacuolar membrane | ADP [cytosol] <=> ADP [compartment w] | several | - | - | -
carbon dioxide transport, cytoplasm-vacuolar membrane | CO2 [cytosol] <=> CO2 [compartment w] | several | - | - | -
1-phosphatidyl-1D-myo-inositol 3,5-bisphosphate transport, vacuolar membrane-cytoplasm | 1 Phosphatidyl D myo inositol 3 5 bisphosphate yeast specific C4140H7444O1900P300 [compartment w] <=> 1 Phosphatidyl D myo inositol 3 5 bisphosphate yeast specific C4140H7444O1900P300 [cytosol] | several | - | - | -

Subsystem: Transport, vacuolar membrane